Starch and sucrose metabolism in Saccharomyces cerevisiae S288C
Subsystem of The Consensus Genome-Scale Metabolic Model of Yeast (hongzhonglu/digital_cell_course), a genome-scale metabolic model of Saccharomyces cerevisiae S288C. It holds 11 reactions and 24 genes.

reaction | equation | compartment | EC | gene rule | PMID
r_0005: 1,3-beta-glucan synthase | UDP-D-glucose [cytoplasm] -> (1->3)-beta-D-glucan [cell envelope] + H+ [cytoplasm] + UDP [cytoplasm] | several | 2.4.1.34 | (RHO1 and FKS1) or (RHO1 and GSC2) or (RHO1 and FKS3) | 7649185
r_0006: 1,6-beta-glucan synthase | UDP-D-glucose [cytoplasm] -> (1->6)-beta-D-glucan [cell envelope] + H+ [cytoplasm] + UDP [cytoplasm] | several | - | SKN1 or KRE6 | 8321211
r_0193: alpha,alpha-trehalase | H2O + trehalose -> 2 D-glucose | vacuole | 3.2.1.28 | ATH1 or NTH2 | -
r_0195: alpha,alpha-trehalose-phosphate synthase (UDP-forming) | D-glucose 6-phosphate + UDP-D-glucose -> alpha,alpha-trehalose 6-phosphate + H+ + UDP | cytoplasm | 2.4.1.15, 3.1.3.12 | (TPS1 and TPS2 and TSL1) or (TPS1 and TPS2 and TPS3) | 21623372
r_1051: trehalose-phosphatase | alpha,alpha-trehalose 6-phosphate + H2O -> phosphate + trehalose | cytoplasm | 2.4.1.15, 3.1.3.12 | (TPS1 and TPS2 and TSL1) or (TPS1 and TPS2 and TPS3) | 21623372
r_0194: alpha,alpha-trehalase | H2O + trehalose -> 2 D-glucose | cytoplasm | 3.2.1.28 | NTH1 | 8764988
r_0370: exo-1,3-beta-glucan glucohydrase | (1->3)-beta-D-glucan + H2O -> D-glucose | extracellular | 3.2.1.58, 3.2.1.6 | EXG2 or BGL2 or EXG1 or DSE4 or SPR1 | 8458852
r_0510: glycogen (starch) synthase | UDP-D-glucose -> glycogen + H+ + UDP | cytoplasm | 2.4.1.11, 2.4.1.186 | (GSY1 and GLG2) or (GSY1 and GLG1) or (GLG2 and GSY2) or (GLG1 and GSY2) | 8900126
r_0463: glucan 1,4-alpha-glucosidase | glycogen + H2O -> D-glucose | cytoplasm | 2.4.1.25, 3.2.1.33 | GDB1 | 11094287
r_0511: glycogen phosphorylase | glycogen + phosphate -> D-glucose 1-phosphate | cytoplasm | 2.4.1.1 | GPH1 | -
r_4378: alpha-glucosidase | H2O + 6-O-alpha-D-glucopyranosyl-D-fructofuranose -> D-fructose + D-glucose | cytoplasm | 3.2.1.20 | - | -